Organism: Escherichia coli
Category: Metabolic

Summary:
Phospholipids are membrane components in E. coli. The major phospholipids of E. coli are phosphatidylethanolamine, phosphatidylglycerol and cardiolipin. All phospholipids contain sn-glycerol-3-phosphate esterified with fatty acids at the sn-1 and sn-2 positions. The reaction starts from a glycerone phosphate (dihydroxyacetone phosphate) produced in glycolysis. The glycerone phosphate is transformed to a sn-glycerol 3-phosphate (glycerol 3 phosphate) by NADPH driven glycerol-3-phosphate dehydrogenase. Sn-glycerol 3-phosphate is transformed to a 1-acyl-sn-glycerol 3-phosphate(1-oleyl-2-lyso-phosphatidate , 1-palmitoylglycerol 3-phosphate , 1-stearoyl-sn-glycerol 3-phosphate). This can be achieve by a sn-glycerol-3-phosphate 1-0-acyltransferase that interacts either with a long-chain acyl-CoA or with an acyl-[acp]. The 1-acyl-sn-glycerol 3-phosphate is transformed into a 1,2-diacyl-sn-glycerol 3-phosphate through a 1-acylglycerol-3-phosphate O-acyltransferase. This compound is then converted into a CPD-diacylglycerol through a CTP (phosphatidate cytididyltransferase. CPD-diacylglycerol can be transformed either to a L-1-phosphatidylserine or a L-1-phosphatidylglycerol-phosphate through a phosphatidylserine synthase or a phosphatidylglycerophosphate synthase respectively. The L-1-phosphatidylserine transforms into L-1-phosphatidylethanolamine through a phosphatidylserine decarboxylase, o the other hand L-1-phosphatidylglycerol-phosphate gets transformed into a L-1-phosphatidyl-glycerol through a phosphatidylglycerophosphatase. These 2 products combines produce a cardiolipin and a ethanolamine. The L-1 phosphatidyl-glycerol can also interact with cardiolipin synthase resulting in a glycerol and a cardiolipin.

References:
PMID 26443744

Pathway: Phospholipid Biosynthesis CL(14:1(9Z)/16:1(9Z)/20:0/20:0) (PW760512)